Pentose phosphate pathway - Campylobacter coli RM4661
KEGG pathway ccy00030
Organism: Campylobacter coli RM4661 (Prokaryotes > Bacteria > Campylobacterota > Campylobacter)
Projected from a reference pathway through KEGG orthologs, so not all of it need apply to this organism.
Class: Metabolism > Carbohydrate metabolism

The pentose phosphate pathway is a process of glucose turnover that produces NADPH as reducing equivalents and pentoses as essential parts of nucleotides. There are two different phases in the pathway. One is irreversible oxidative phase in which glucose-6P is converted to ribulose-5P by oxidative decarboxylation, and NADPH is generated. The other is reversible non-oxidative phase in which phosphorylated sugars are interconverted to generate xylulose-5P, ribulose-5P, and ribose-5P. Phosphoribosyl pyrophosphate (PRPP) formed from ribose-5P is an activated compound used in the biosynthesis of histidine and purine/pyrimidine nucleotides. This pathway map also shows the Entner-Doudoroff pathway where 6-P-gluconate is dehydrated and then cleaved into pyruvate and glyceraldehyde-3P.

Pentose phosphate pathway, non-oxidative phase, fructose-6P => ribose-5P (module M00007, complete in this genome):
Step 1: D-Fructose 6-phosphate + D-Glyceraldehyde 3-phosphate <=> D-Erythrose 4-phosphate + D-Xylulose 5-phosphate (R01067, EC 2.2.1.1). Catalysed by transketolase: YSS_00565.
Step 2: D-Erythrose 4-phosphate + D-Fructose 6-phosphate <=> Sedoheptulose 7-phosphate + D-Glyceraldehyde 3-phosphate. Sedoheptulose 7-phosphate + D-Glyceraldehyde 3-phosphate <=> D-Erythrose 4-phosphate + D-Fructose 6-phosphate (R08575, EC 2.2.1.2). Catalysed by transaldolase: YSS_01165.
Step 3: Sedoheptulose 7-phosphate + D-Glyceraldehyde 3-phosphate <=> D-Ribose 5-phosphate + D-Xylulose 5-phosphate (R01641, EC 2.2.1.1). Catalysed by transketolase: YSS_00565.
Step 4: D-Xylulose 5-phosphate <=> D-Ribulose 5-phosphate. D-Ribulose 5-phosphate <=> D-Xylulose 5-phosphate (R01529, EC 5.1.3.1). Catalysed by ribulose-phosphate 3-epimerase: YSS_02045.
Step 5: D-Ribulose 5-phosphate <=> D-Ribose 5-phosphate. D-Ribose 5-phosphate <=> D-Ribulose 5-phosphate (R01056, EC 5.3.1.6). Catalysed by ribose 5-phosphate isomerase B: YSS_04890.

Pentose phosphate pathway (Pentose phosphate cycle) (module M00004, partly present):
Step 1: beta-D-Glucose 6-phosphate => D-Glucono-1,5-lactone 6-phosphate. Reaction R02736 or R10907. No gene is listed for this step.
Step 2: D-Glucono-1,5-lactone 6-phosphate => 6-Phospho-D-gluconate. Reaction R02035. No gene is listed for this step.
Step 3: 6-Phospho-D-gluconate => D-Ribulose 5-phosphate. Reaction R01528 or R10221. No gene is listed for this step.
Step 4: D-Ribulose 5-phosphate <=> D-Xylulose 5-phosphate. Reaction R01529 (YSS_02045), as in step 4 of module M00007.
Step 5: From the product of step 3: D-Ribulose 5-phosphate <=> D-Ribose 5-phosphate. Reaction R01056 (YSS_04890), as in step 5 of module M00007.
Step 6: D-Ribose 5-phosphate + D-Xylulose 5-phosphate <=> Sedoheptulose 7-phosphate + D-Glyceraldehyde 3-phosphate. Reaction R01641 (YSS_00565), as in step 3 of module M00007.
Step 7: Sedoheptulose 7-phosphate + D-Glyceraldehyde 3-phosphate <=> D-Erythrose 4-phosphate + D-Fructose 6-phosphate. Reaction R08575 (YSS_01165), as in step 2 of module M00007.
Step 8: D-Erythrose 4-phosphate + D-Xylulose 5-phosphate <=> D-Fructose 6-phosphate + D-Glyceraldehyde 3-phosphate. Reaction R01067 (YSS_00565), as in step 1 of module M00007.
Step 9: D-Fructose 6-phosphate <=> alpha-D-Glucose 6-phosphate. alpha-D-Glucose 6-phosphate <=> D-Fructose 6-phosphate (R13199, EC 5.3.1.9). Catalysed by glucose-6-phosphate isomerase: YSS_08230.
Step 10: alpha-D-Glucose 6-phosphate <=> beta-D-Glucose 6-phosphate (R02739, EC 5.3.1.9). Catalysed by glucose-6-phosphate isomerase: YSS_08230.

Further reactions:
  D-Fructose 1,6-bisphosphate <=> D-Glyceraldehyde 3-phosphate. D-Fructose 1,6-bisphosphate <=> Glycerone phosphate + D-Glyceraldehyde 3-phosphate (R01068, EC 4.1.2.13). Catalysed by fructose-bisphosphate aldolase, class II: YSS_06820.
  D-Ribose 5-phosphate <=> 5-Phospho-alpha-D-ribose 1-diphosphate. ATP + D-Ribose 5-phosphate <=> AMP + 5-Phospho-alpha-D-ribose 1-diphosphate (R01049, EC 2.7.6.1). Catalysed by ribose-phosphate pyrophosphokinase: YSS_04855.
  D-Fructose 1,6-bisphosphate => D-Fructose 6-phosphate. D-Fructose 1,6-bisphosphate + H2O <=> D-Fructose 6-phosphate + Orthophosphate (R00762, EC 3.1.3.11). Catalysed by fructose-1,6-bisphosphatase I: YSS_04200.
  alpha-D-Glucose 6-phosphate <=> beta-D-Fructose 6-phosphate (R02740, EC 5.3.1.9). Catalysed by glucose-6-phosphate isomerase: YSS_08230.
  alpha-D-Ribose 1-phosphate <=> D-Ribose 5-phosphate (R01057, EC 5.4.2.2). Catalysed by phosphomannomutase / phosphoglucomutase: YSS_07580.

Modules complete in this genome:
  PRPP biosynthesis, ribose-5P => PRPP (M00005)
  Pentose phosphate pathway, non-oxidative phase, fructose-6P => ribose-5P (M00007)
